Biosynthesis of vancomycin group antibiotics in Escherichia coli O7:K1 str. CE10
Subsystem of Path2Models BMID000000142490, a genome-scale metabolic model of Escherichia coli O7:K1 str. CE10. It holds 1 reaction and 2 genes.
The model assigns no subsystems; reactions are grouped by the KEGG pathway of their KEGG reaction, so a group may be only a fragment of its pathway. Arrows are two-way because the pipeline did not curate directions.

1. dTDPglucose 4,6-hydro-lyase (MNXR5009_i), EC 4.2.1.46
   H2O + dTDP-4-dehydro-6-deoxy-alpha-D-glucose <=> dTDP-alpha-D-glucose  (intracellular)
   Genes: CE10_2358 or CE10_4431
   KEGG R06513